Carotenoid biosynthesis - Mesorhizobium sp. ANAO-SY3R2
KEGG pathway mess00906
Organism: Mesorhizobium sp. ANAO-SY3R2 (Prokaryotes > Bacteria > Alphaproteobacteria > Mesorhizobium)
Genes are placed on KEGG's reference pathway by orthology. The organism may not use every step.
Class: Metabolism > Metabolism of terpenoids and polyketides

## Reactions
Geranylgeranyl diphosphate => Prephytoene diphosphate. 2 Geranylgeranyl diphosphate <=> Diphosphate + Prephytoene diphosphate (R02065, EC 2.5.1.32). Catalysed by 15-cis-phytoene synthase: ABSY17_15200.
Prephytoene diphosphate => 15-cis-Phytoene. Prephytoene diphosphate <=> Diphosphate + 15-cis-Phytoene (R04218, EC 2.5.1.32). Catalysed by 15-cis-phytoene synthase: ABSY17_15200.
Prephytoene diphosphate => 15-cis-Phytoene. Prephytoene diphosphate <=> all-trans-Phytoene + Diphosphate (R07270, EC 2.5.1.32). Catalysed by 15-cis-phytoene synthase: ABSY17_15200.
